946235.3 (emmamglass/ProbioticsAndWomensHealth): Steroid biosynthesis
Organism: Oceanobacillus massiliensis str. N'diop
4 reactions and 2 genes.
The model file names no subsystems; reactions are grouped by the subsystem or pathway that their identifiers have in BiGG, VMH, KEGG or MetaCyc, so a group may be only a fragment of its pathway.
Gene identifiers with a prefix, such as spsy:AZE41_12340, appear to be sequence matches in KEGG and can belong to other species.

- 2 Farnesyldiphosphate => PPi + H+ + Presqualene diphosphate in the cytosol. Farnesyl-diphosphate:farnesyl-diphosphate farnesyltransferase (EC 2.5.1.-, 2.5.1.103, 2.5.1.21), encoded by spsy:AZE41_12340.
- Presqualene diphosphate + NADPH => Supraene + NADP + PPi in the cytosol. SQS (EC 1.3.1.96, 2.5.1.21), encoded by spsy:AZE41_12340.
- Cycloartenol + S-Adenosyl-L-methionine <=> 24-Methylenecycloartanol + S-Adenosyl-homocysteine + H+ in the cytosol. R07481 (EC 2.1.1.41), encoded by tmc:LMI_2904.
- Zymosterol + S-Adenosyl-L-methionine => Fecosterol + S-Adenosyl-homocysteine + H+ in the cytosol. S-Adenosyl-L-Methionine:Zymosterol C-Methyltransferase (EC 2.1.1.41), encoded by tmc:LMI_2904.